Organism: Saccharomyces cerevisiae
Category: Metabolite Pathway / Metabolic

Reactions and transport
1. Hydrogen Ion + Glycerone phosphate + NADPH => NADP + Glycerol 3-phosphate
2. (2E)-Hexadecenoyl-CoA + Glycerol 3-phosphate => Coenzyme A + 1-palmitoylglycerol 3-phosphate; catalyst: Glycerol-3-phosphate O-acyltransferase (GPT2, SCT1)
3. Palmityl-CoA + 1-palmitoylglycerol 3-phosphate => Coenzyme A + PA(12:0/14:0); catalyst: oleoyl-CoA: lysophosphatidate acyltransferase (LOA1, ALE1, TGL4, SLC1, TGL5)
4. Transport: PA(12:0/14:0) [Mitochondrial Outer Membrane] => PA(12:0/14:0) [Inner Membrane]; transporter: Ups1/Mdm35p heterodimer (UPS1, MDM35)
5. Transport: PA(12:0/14:0) [Endoplasmic Reticulum] => PA(12:0/14:0) [Mitochondrial Outer Membrane]; transporter: ERMES COMPLEX (MMM1, MDM12, MDM10, MDM34)
6. Cytidine triphosphate + Hydrogen Ion + PA(12:0/14:0) => CDP-DG(12:0/14:0) + Pyrophosphate; catalyst: Phosphatidate cytidylyltransferase (CDS1, TAM41); EC 2.7.7.41
7. CDP-DG(12:0/14:0) + Glycerol 3-phosphate => Cytidine monophosphate + PGP(16:0/16:0) + Hydrogen Ion; catalyst: CDP-diacylglycerol--glycerol-3-phosphate 3-phosphatidyltransferase (PGS1); EC 2.7.8.5
8. Water + PGP(16:0/16:0) => PG(16:0/16:0) + Phosphate; catalyst: Phosphatidylglycerophosphatase GEP4, mitochondrial (GEP4); EC 3.1.3.27
9. PG(16:0/16:0) + CDP-DG(20:1(11Z)/26:0) => Cytidine monophosphate + Hydrogen Ion + CL(12:0/14:0/20:1(11Z)/26:0); catalyst: Cardiolipin synthase (CMP-forming) (CRD1); EC 2.7.8.41
10. CL(12:0/14:0/20:1(11Z)/26:0) => CL(12:0/14:0/20:1(11Z)/26:0) (the change is not specified)
11. CL(12:0/14:0/20:1(11Z)/26:0) => 1-MLCL(0:0/16:0/16:0/16:0); catalyst: lipase Cldp1 (CENPK1137D_3078)
12. 1-MLCL(0:0/16:0/16:0/16:0) => 2-MLCL(12:0/14:0/20:1(11Z)/0:0)
13. 2-MLCL(12:0/14:0/20:1(11Z)/0:0) => 2-MLCL(12:0/14:0/20:1(11Z)/0:0) (the change is not specified)
14. 2-MLCL(12:0/14:0/20:1(11Z)/0:0) => CL(12:0/14:0/20:1(11Z)/26:0); catalyst: transacylase Taz1p (CENPK1137D_1833)

Proteins
Glycerol-3-phosphate O-acyltransferase 2 (GPT2, P36148); Glycerol-3-phosphate O-acyltransferase 1 (SCT1, P32784); acyl-CoA:lyso-phospholipid acyltransferase (ALE1, Q08548); Probable 1-acyl-sn-glycerol-3-phosphate acyltransferase (SLC1, P33333); Lipase 4 (TGL4, P36165); Lysophosphatidic acid:oleoyl-CoA acyltransferase 1 (LOA1, Q06508); Lipase 5 (TGL5, Q12043); CDP-diacylglycerol--glycerol-3-phosphate 3-phosphatidyltransferase (PGS1, P25578); Phosphatidate cytidylyltransferase, mitochondrial (TAM41, P53230); Phosphatidylglycerophosphatase GEP4, mitochondrial (GEP4, P38812); Protein UPS1, mitochondrial (UPS1, Q05776); Mitochondrial distribution and morphology protein 34 (MDM34, P53083); Phosphatidate cytidylyltransferase (CDS1, P38221); Mitochondrial distribution and morphology protein 35 (MDM35, O60200); Maintenance of mitochondrial morphology protein 1 (MMM1, P41800); Mitochondrial distribution and morphology protein 10 (MDM10, P18409); Mitochondrial distribution and morphology protein 12 (MDM12, Q92328); Cardiolipin synthase (CMP-forming) (CRD1, Q07560); lipase Cldp1 (CENPK1137D_3078, N1P9W4); transacylase Taz1p (CENPK1137D_1833, N1NWI7)

Metabolites
(2E)-Hexadecenoyl-CoA; 1-MLCL(0:0/16:0/16:0/16:0); 1-palmitoylglycerol 3-phosphate; 2-MLCL(12:0/14:0/20:1(11Z)/0:0); CDP-DG(12:0/14:0); CDP-DG(20:1(11Z)/26:0); CL(12:0/14:0/20:1(11Z)/26:0); Coenzyme A; Cytidine monophosphate; Cytidine triphosphate; Glycerol 3-phosphate; Glycerone phosphate; Hydrogen Ion; NADP; NADPH; PA(12:0/14:0); PG(16:0/16:0); PGP(16:0/16:0); Palmityl-CoA; Phosphate; Pyrophosphate; Water

Summary
The biosynthesis of cardiolipin (CL) begins in the endoplasmic reticulum. Glycerone phosphate interacts with an NADPH resulting in the release of NADP and glycerol 3-phosphate. Glycerol 3-phosphate reacts with glycerol-3-phosphate O-acyltransferase resulting in the release of 1-acyl-sn-glycerol 3-phosphate (lysophosphatidic acid or LysoPA). The resulting compound reacts with an acyl-CoA via lysophosphatidate acyltransferase, resulting in the release of a phosphatidic acid (PA or 1,2-diacyl-sn-glycerol 3-phosphate). Phosphatidic acid is transported to the mitochondrial outer membrane. Once in, it gets transported into the mitochondrial inner membrane. The phosphatidic acid reacts with cytidine triphosphate through a phosphatidate cytidyltransferase resulting in the release of a CDP-diacylglycerol (CDP-DG). The resulting compound reacts with a glycerol 3-phosphate through a CDP-diacylglycerol-glycerol-3-phosphate 3-phosphatidyltransferase resulting in the release of cytidine monophosphate and phosphatidylglycerophosphate (PGP). PGP reacts with phosphatidylglycerophosphatase GEP4 resulting in the release of phosphatidylglycerol (PG). PG reacts with a CDP-DG through a cardiolipin synthase resulting in the release of CL and cytidine monophosphate. Cardiolipin remodelling begins with the removal of an acyl chain to form 1-monolysocardiolipin (1-MLCL) via the lipase Cld1p. This is followed by the enzyme Taz1p transferring an acyl chain from a phospholipid (e.g. phosphatidylcholine) to reform cardiolipin.

References
PMID 8196651, PMID 7961476, PMID 15210723, PMID 7476212, PMID 8789261, PMID 9169874, PMID 11544256, PMID 8196765, PMID 24374639, PMID 7608137, PMID 1332308, PMID 8972579, PMID 8203164

Pathway: Cardiolipin Biosynthesis CL(12:0/14:0/20:1(11Z)/26:0) (SMP0005526, PW006324)